Starch and sucrose metabolism - Rhodococcus sp. H-CA8f
KEGG pathway rhoh00500
Organism: Rhodococcus sp. H-CA8f (Prokaryotes > Bacteria > Actinomycetota > Rhodococcus)
The steps and any description are KEGG's general ones. This genome's genes are matched to them by orthology.
Only part of this genome's gene assignments is listed here.
Class: Metabolism > Carbohydrate metabolism

Glycogen biosynthesis, glucose-1P => glycogen/starch (module M00854, complete in this genome)
Step 1: D-Glucose 1-phosphate => UDP-glucose. UTP + D-Glucose 1-phosphate <=> Diphosphate + UDP-glucose (R00289, EC 2.7.7.9). Catalysed by UTP--glucose-1-phosphate uridylyltransferase: CPI83_08285, CPI83_22680.
Step 2: UDP-glucose => Amylose. UDP-glucose + Amylose <=> UDP + Amylose (R00292, EC 2.4.1.11). Catalysed by glycogen synthase: CPI83_17715.
Step 3: From the substrate of step 1: D-Glucose 1-phosphate => ADP-glucose. ATP + D-Glucose 1-phosphate <=> Diphosphate + ADP-glucose (R00948, EC 2.7.7.27). Catalysed by glucose-1-phosphate adenylyltransferase: glgC (CPI83_09460).
Step 4: ADP-glucose => Amylose. Reaction R02421.
Step 5: Amylose <=> Starch (R02110, EC 2.4.1.18). Catalysed by 1,4-alpha-glucan branching enzyme: CPI83_10755; 1,4-alpha-glucan branching enzyme: CPI83_17710.

Trehalose biosynthesis, D-glucose-1P => trehalose (module M00565, partly present)
Step 1: D-Glucose 1-phosphate => ADP-glucose. Reaction R00948 (glgC), as in step 3 of module M00854.
Step 2: ADP-glucose => Amylose. Reaction R02421.
Step 3: Amylose => Starch. Reaction R02110 (CPI83_10755, CPI83_17710), as in step 5 of module M00854.
Step 4: Starch => Maltodextrin. Starch + n H2O <=> (n+1) Maltodextrin (R11261, EC 3.2.1.68). Catalysed by isoamylase: glgX (CPI83_12735), glgX (CPI83_17760).
Step 5: Maltodextrin <=> 1-alpha-D-[(1->4)-alpha-D-Glucosyl](n-1)-alpha-D-glucopyranoside (R01824, EC 5.4.99.15). Catalysed by (1->4)-alpha-D-glucan 1-alpha-D-glucosylmutase: treY (CPI83_12730).
Step 6: 1-alpha-D-[(1->4)-alpha-D-Glucosyl](n-1)-alpha-D-glucopyranoside => alpha,alpha-Trehalose. 1-alpha-D-[(1->4)-alpha-D-Glucosyl](n-1)-alpha-D-glucopyranoside + H2O <=> alpha,alpha-Trehalose + Maltodextrin (R11256, EC 3.2.1.141). Catalysed by maltooligosyltrehalose trehalohydrolase: treZ (CPI83_12645).

Glycogen degradation, glycogen => glucose-6P (module M00855, partly present)
Step 1: Starch => D-Glucose 1-phosphate. Starch + Orthophosphate <=> Amylose + D-Glucose 1-phosphate (R02111, EC 2.4.1.1). Catalysed by glycogen phosphorylase: CPI83_10765.
Step 2: D-Glucose 1-phosphate <=> D-Glucose 6-phosphate (R08639, EC 5.4.2.2). Catalysed by phosphoglucomutase: CPI83_17940.

Further reactions
- D-Glucose => D-Glucose 6-phosphate. ATP + D-Glucose <=> ADP + D-Glucose 6-phosphate (R00299, EC 2.7.1.2). Catalysed by glucokinase: CPI83_12365, CPI83_23745, CPI83_24505.
- alpha,alpha-Trehalose => D-Glucose. alpha,alpha-Trehalose + H2O <=> 2 D-Glucose (R00010, EC 3.2.1.28). Catalysed by alpha,alpha-trehalase: CPI83_11435.
- D-Glucose 6-phosphate <=> D-Fructose 6-phosphate (R00771, EC 5.3.1.9). Catalysed by glucose-6-phosphate isomerase: CPI83_08060.
- UDP-glucose + D-Glucose 6-phosphate => alpha,alpha'-Trehalose 6-phosphate. UDP-glucose + alpha-D-Glucose 6-phosphate <=> UDP + alpha,alpha'-Trehalose 6-phosphate (R02737, EC 2.4.1.15). Catalysed by trehalose 6-phosphate synthase: CPI83_22780, CPI83_24405.
- alpha,alpha'-Trehalose 6-phosphate => alpha,alpha-Trehalose. alpha,alpha'-Trehalose 6-phosphate + H2O <=> alpha,alpha-Trehalose + Orthophosphate (R02778, EC 3.1.3.12). Catalysed by trehalose 6-phosphate phosphatase: otsB (CPI83_15370).
- alpha,alpha-Trehalose => alpha,alpha'-Trehalose 6-phosphate. alpha,alpha-Trehalose + Protein N(pi)-phospho-L-histidine <=> alpha,alpha'-Trehalose 6-phosphate + Protein histidine (R02780, EC 2.7.1.201). Catalysed by sugar PTS system EIIA component: CPI83_10375.
- D-Glucose 1-phosphate + ADP-glucose => alpha-Maltose 1-phosphate. ADP-glucose + D-Glucose 1-phosphate <=> ADP + alpha-Maltose 1-phosphate (R11530, EC 2.4.1.342). Catalysed by alpha-maltose-1-phosphate synthase: CPI83_09455.
- alpha-Maltose 1-phosphate => Amylose. alpha-Maltose 1-phosphate + Amylose(n) <=> Orthophosphate + Amylose(n+2) (R09994, EC 2.4.99.16). Catalysed by starch synthase (maltosyl-transferring): CPI83_10760.
- Cellobiose => D-Glucose. Cellobiose + H2O <=> 2 D-Glucose (R00306, EC 3.2.1.21). Catalysed by beta-glucosidase: CPI83_11180; beta-glucosidase: CPI83_12990, CPI83_15605.
- Cellodextrin => Cellobiose + D-Glucose. Cellodextrin + (n-2) H2O <=> (n-2) D-Glucose + Cellobiose (R02887, EC 3.2.1.21). Catalysed by beta-glucosidase: CPI83_11180; beta-glucosidase: CPI83_12990, CPI83_15605.
- Maltose => D-Glucose. Maltose + H2O <=> 2 D-Glucose (R00028, EC 3.2.1.20). Catalysed by alpha-glucosidase: CPI83_11080.
- Maltose => Maltose 6'-phosphate. Protein N(pi)-phospho-L-histidine + Maltose <=> Protein histidine + Maltose 6'-phosphate (R04111, EC 2.7.1.208). Catalysed by sugar PTS system EIIA component: CPI83_10375.
- Sucrose => D-Glucose + D-Fructose. Sucrose + H2O <=> D-Fructose + D-Glucose (R00801, EC 3.2.1.20). Catalysed by alpha-glucosidase: CPI83_11080.
- D-Fructose => D-Fructose 6-phosphate. ATP + D-Fructose <=> ADP + D-Fructose 6-phosphate (R00760, EC 2.7.1.4). Catalysed by fructokinase: CPI83_11825.
- beta-D-Glucoside => D-Glucose. beta-D-Glucoside + H2O <=> D-Glucose + ROH (R03527, EC 3.2.1.21). Catalysed by beta-glucosidase: CPI83_11180; beta-glucosidase: CPI83_12990, CPI83_15605.

Modules complete in this genome
- Glycogen biosynthesis, glucose-1P => glycogen/starch (M00854)
